Glycerophospholipid metabolism in Pseudomonas aeruginosa PAO1
Subsystem of reference_database_800 (csiro/PLUM), a genome-scale metabolic model of Pseudomonas aeruginosa PAO1. It holds 13 reactions.
The model file names no subsystems; reactions are grouped by the subsystem or pathway that their identifiers have in BiGG, VMH, KEGG or MetaCyc, so a group may be only a fragment of its pathway.

reaction | equation | compartment | EC | gene rule | PMID
G3PAT141: Glycerol-3-phosphate acyltransferase (C14:1) | Cis-tetradec-7-enoyl-[acyl-carrier protein] (n-C14:1) + sn-Glycerol 3-phosphate → 1-tetradec-7-enoyl-sn-glycerol 3-phosphate + acyl carrier protein | cytosol | 2.3.1.15 | - | -
LPLIPAL1A141pp: Lysophospholipase L1 (2-acylglycerophosphotidate, n-C14:1) (periplasm) | 1-tetradec-7-enoyl-sn-glycerol 3-phosphate + H2O → Glycerol 3-phosphate + Tetradecenoate (n-C14:1) + H+ | compartment p | 3.1.1.5 | - | -
SMS10: Sphingomyelin Synthase, Formation of Sm (D18:1/21:0) | Ceramide (homo sapiens) + Phosphatidylcholine (homo sapiens) → Diacylglycerol (homo sapiens) + Sm (D18:1/21:0), Sphingomyelin | cytosol | - | - | -
PAPA180pp: Phosphatidate phosphatase (periplasmic, n-C18:0) | 1,2-dioctadecanoyl-sn-glycerol 3-phosphate + H2O → 1,2-Diacyl-sn-glycerol (dioctadecanoyl, n-C18:0) + Phosphate | compartment p | - | - | -
CDPDAGS1819Z160h: CDP-diacylglycerol synthetase (18:1(9Z)/16:0), chloroplast | CTP C9H12N3O14P3 + 1-(9Z)-octadecenoyl,2-hexadecanoyl-sn-glycerol 3-phosphate + 2 H+ → CDP-1-(11Z)-octadecenoyl,2-hexadecanoyl-sn-glycerol + Diphosphate | chloroplast | - | - | -
PLIPA1A120pp: Phospholipase A1 (phosphatidate, n-C12:0) (periplasm) | H2O + 1,2-didodecanoyl-sn-glycerol 3-phosphate → 2-dodecanoyl-sn-glycerol 3-phosphate + Dodecanoate (n-C12:0) | compartment p | 3.1.1.32 | - | -
AGPAT4: 1-Acylglycerol-3-Phosphate O-Acyltransferase 1 (C18:2) | Lysophosphatidic acid (homo sapiens) + Linoleic coenzyme A → Phosphatidic acid (homo sapiens) + CoA | cytosol | - | - | -
PEPHL | Phosphatidylethanolamine (dihexadecanoyl, n-C16:0) → 2-Acyl-sn-glycero-3-phosphoethanolamine (n-C16:0) + 0.041 Beta hydroxy dodecanoic acid + 0.015 Decanoic acid + 0.048 Dodecanoic acid + 0.017 Heptadecanoic acid + 0.016 Heptadecenoic acid + 0.281 Hexadecanoic acid + 0.192 Hexadecenoic acid + 0.008 Octadecanoic acid + 0.375 Octadecenoic acid + 0.003 Pentadecanoic acid + 0.003 Tetradecanoic acid | cytosol | - | - | -
PAPA181: Phosphatidate phosphatase (n-C18:1) | 1,2-dioctadec-11-enoyl-sn-glycerol 3-phosphate + H2O → 1,2-Diacyl-sn-glycerol (dioctadec-11-enoyl, n-C18:1) + Phosphate | cytosol | - | - | -
PAPA180: Phosphatidate phosphatase (n-C18:0) | 1,2-dioctadecanoyl-sn-glycerol 3-phosphate + H2O → 1,2-Diacyl-sn-glycerol (dioctadecanoyl, n-C18:0) + Phosphate | cytosol | - | - | -
PGPP141: Phosphatidylglycerol phosphate phosphatase (n-C14:1) | Phosphatidylglycerophosphate (ditetradec-7-enoyl, n-C14:1) + H2O → Phosphatidylglycerol (ditetradec-7-enoyl, n-C14:1) + Phosphate | cytosol | - | - | -
LPLIPAL2G141: Lysophospholipase L2 (2-acylglycerophosphoglycerol, n-C14:1) | 2-Acyl-sn-glycero-3-phosphoglycerol (n-C14:1) + H2O → Glycerophosphoglycerol + H+ + Tetradecenoate (n-C14:1) | cytosol | - | - | -
1AGPEAT1801845Z9Z12Z15Z: 1-acylglycerophosphoethanolamine O-acyltransferase (18:0/18:4(5Z,9Z,12Z,15Z)) | Coniferonyl-coa + 1-Acyl-sn-glycero-3-phosphoethanolamine (n-C18:0) → CoA + Phosphatidylethanolamine (18:0/18:4(5Z,9Z,12Z,15Z)) | cytosol | - | - | -